Pathway: Novobiocin biosynthesis - Flavobacterium sp. WV_118_3
KEGG pathway flr00401
Organism: Flavobacterium sp. WV_118_3 (Prokaryotes > Bacteria > Bacteroidota > Flavobacterium)
The steps and any description are KEGG's general ones. This genome's genes are matched to them by orthology.
Only part of this genome's gene assignments is listed here.
Class: Metabolism > Biosynthesis of other secondary metabolites

[Reactions]
L-Tyrosine <=> 3-(4-Hydroxyphenyl)pyruvate. L-Tyrosine + 2-Oxoglutarate <=> 3-(4-Hydroxyphenyl)pyruvate + L-Glutamate (R00734, EC 2.6.1.9). Catalysed by histidinol-phosphate aminotransferase: hisC (ABFU83_06155).
